Cardiolipin Biosynthesis CL(20:3(11Z,14Z,17Z)/14:0/22:5(4Z,7Z,10Z,13Z,16Z)/20:5(5Z,8Z,11Z,14Z,17Z)) (SMP0229135)

Organism: Homo sapiens
Category: Metabolite Pathway / Metabolic

Description:
Cardiolipin (CL) is an important component of the inner mitochondrial membrane where it constitutes about 20% of the total lipid composition. It is essential for the optimal function of numerous enzymes that are involved in mitochondrial energy metabolism (Wikipedia). Cardiolipin biosynthesis occurs mainly in the mitochondria, but there also exists an alternative synthesis route for CDP-diacylglycerol that takes place in the endoplasmic reticulum. This second route may supplement this pathway. All membrane-localized enzymes are coloured dark green in the image. First, dihydroxyacetone phosphate (or glycerone phosphate) from glycolysis is used by the cytosolic enzyme glycerol-3-phosphate dehydrogenase [NAD(+)] to synthesize sn-glycerol 3-phosphate. Second, the mitochondrial outer membrane enzyme glycerol-3-phosphate acyltransferase esterifies an acyl-group to the sn-1 position of sn-glycerol 3-phosphate to form 1-acyl-sn-glycerol 3-phosphate (lysophosphatidic acid or LPA). Third, the enzyme 1-acyl-sn-glycerol-3-phosphate acyltransferase converts LPA into phosphatidic acid (PA or 1,2-diacyl-sn-glycerol 3-phosphate) by esterifying an acyl-group to the sn-2 position of the glycerol backbone. PA is then transferred to the inner mitochondrial membrane to continue cardiolipin synthesis. Fourth, magnesium-dependent phosphatidate cytidylyltransferase catalyzes the conversion of PA into CDP-diacylglycerol. Fifth, CDP-diacylglycerol--glycerol-3-phosphate 3-phosphatidyltransferase synthesizes phosphatidylglycerophosphate (PGP). Sixth, phosphatidylglycerophosphatase and protein-tyrosine phosphatase dephosphorylates PGP to form phosphatidylglycerol (PG). Last, cardiolipin synthase catalyzes the synthesis of cardiolipin by transferring a phosphatidyl group from a second CDP-diacylglycerol to PG. It requires a divalent metal cation cofactor.

Reactions among these elements:
1. Dihydroxyacetone phosphate + NADH => Glycerol 3-phosphate + NAD; catalysed by Glycerol-3-phosphate dehydrogenase [NAD(+)], cytoplasmic (GPD1)

Proteins:
Glycerol-3-phosphate dehydrogenase [NAD(+)], cytoplasmic (GPD1, P21695); 1-Acyl-sn-glycerol-3-phosphate acyltransferase epsilon (AGPAT5, Q9NUQ2); Phosphatidate cytidylyltransferase 2 (CDS2, O95674); CDP-diacylglycerol--glycerol-3-phosphate 3-phosphatidyltransferase, mitochondrial (PGS1, Q32NB8); Phosphatidylglycerophosphatase and protein-tyrosine phosphatase 1 (PTPMT1, Q8WUK0); Cardiolipin synthase (CRLS1, Q9UJA2); Glycerol-3-phosphate acyltransferase

Genes in the diagram:
GPAM

Metabolites:
Coenzyme A; Cytidine monophosphate; Cytidine triphosphate; Dihydroxyacetone phosphate; Eicosatrienoyl-CoA; Glycerol 3-phosphate; Hydrogen Ion; NAD; NADH; PG(16:0/16:0); Phosphate; Pyrophosphate; Tetradecanoyl-CoA ; Water

References:
PMID 16678169, PMID 21173190, PMID 22409430, PMID 18238778, PMID 24549054, PMID 7772607, PMID 14702039, PMID 17974005